AGORA2 Escherichia coli P0304816 1: Glycine, serine, alanine, and threonine metabolism
Organism: Escherichia coli P0304816 1
22 reactions and 27 genes.

reaction | equation | compartment | EC | gene rule | PMID
Aminoacetone:Oxygen Oxidoreductase (Deaminating) (Flavin-Containing) | ammonioacetone + H2O + O2 → Hydrogen peroxide + methylglyoxal + Ammonium | cytosol | 1.4.3.21, 1.4.3.4, 1.4.3.6 | ECP03048161_RS16750 | -
aspartate kinase, irreversible | L-aspartate + ATP → 4-Phospho-L-aspartate + ADP | cytosol | - | 1116177.3.2601.peg or 1116177.3.4946.peg or 1116177.3.5028.peg | -
aspartate-semialdehyde dehydrogenase | L-Aspartate 4-semialdehyde + NADP+ + phosphate ⇌ 4-Phospho-L-aspartate + H+ + NADPH | cytosol | 1.2.1.11 | 1116177.3.3117_2.peg or 1116177.3.4400_2.peg | -
choline dehydrogenase | Choline + NAD+ → betaine aldehyde + H+ + NADH | cytosol | 1.1.1.-, 1.1.1.1 | ECP03048161_RS22520 | -
betaine-aldehyde dehydrogenase | betaine aldehyde + H2O + NAD+ → glycine betaine + 2 H+ + NADH | cytosol | 1.2.1.8 | ECP03048161_RS22515 | -
betaine-aldehyde dehydrogenase | betaine aldehyde + H2O + NADP+ → glycine betaine + 2 H+ + NADPH | cytosol | 1.2.1.8 | ECP03048161_RS22515 | -
homoserine dehydrogenase (NADH) | L-homoserine + NAD+ ⇌ L-Aspartate 4-semialdehyde + H+ + NADH | cytosol | 1.1.1.3 | 1116177.3.2601_1.peg or 1116177.3.4946_1.peg | -
homoserine dehydrogenase (NADPH) | L-homoserine + NADP+ ⇌ L-Aspartate 4-semialdehyde + H+ + NADPH | cytosol | 1.1.1.3 | 1116177.3.2601.peg or 1116177.3.4946.peg | -
homoserine kinase | ATP + L-homoserine → ADP + H+ + O-phosphonato-L-homoserine(2-) | cytosol | 2.7.1.39 | 1116177.3.2602_6.peg | -
Threonine Synthase | H2O + O-phosphonato-L-homoserine(2-) → phosphate + L-threonine | cytosol | 4.2.3.1 | 1116177.3.2603.peg | -
Threonine aldolase | L-threonine → Acetaldehyde + Glycine | cytosol | - | 1116177.3.1072.peg | -
glycine-cleavage complex | Glycine + H+ + Lipoylprotein → S-Aminomethyldihydrolipoylprotein + CO2 | cytosol | 1.4.4.2 | ECP03048161_RS07285 | -
glycine cleavage complex | S-Aminomethyldihydrolipoylprotein + 5,6,7,8-Tetrahydrofolate → Dihydrolipolprotein + 5,10-Methylenetetrahydrofolate + Ammonium | cytosol | 2.1.2.10 | ECP03048161_RS07275 and ECP03048161_RS07280 | -
glycine-cleavage complex | Dihydrolipolprotein + NAD+ → H+ + Lipoylprotein + NADH | cytosol | 1.8.1.4 | ECP03048161_RS12450 or (ECP03048161_RS07285 and ECP03048161_RS07280) or unknown genes and ECP03048161_RS07280) | -
Glycine Hydroxymethyltransferase, Reversible | L-serine + 5,6,7,8-Tetrahydrofolate ⇌ Glycine + H2O + 5,10-Methylenetetrahydrofolate | cytosol | 2.1.2.1 | 1116177.3.3333.peg | -
glycine C-acetyltransferase | Acetyl-CoA + Glycine ⇌ L-2-amino-3-oxobutanoic acid + CoA | cytosol | 2.3.1.29 | 1116177.3.3951_5.peg or 1116177.3.4606_4.peg | -
L-threonine dehydrogenase | NAD+ + L-threonine → L-2-amino-3-oxobutanoic acid + H+ + NADH | cytosol | 1.1.1.103 | 1116177.3.4605.peg | -
L-Threonine Deaminase | L-threonine → 2-Oxobutanoate + Ammonium | cytosol | 4.3.1.19 | 1116177.3.4090_2.peg or 1116177.3.4763_3.peg | -
3-Phospho-D-glycerateNAD+ 2-oxidoreductase | 3-Phospho-D-glycerate + NAD+ ⇌ 3-phosphonatooxypyruvate(3-) + H+ + NADH | cytosol | 1.1.1.95 | 1116177.3.1300.peg | -
Phosphoserine Transaminase | 3-phosphonatooxypyruvate(3-) + L-glutamate → 2-Oxoglutarate + O-Phospho-L-serine | cytosol | 2.6.1.52 | 1116177.3.1110_2.peg | -
Phosphoserine Phosphatase (L-Serine) | H2O + O-Phospho-L-serine → phosphate + L-serine | cytosol | 3.1.3.3 | 1116177.3.2583_4.peg | -
d_Serine deaminase | D-serine → Ammonium + Pyruvate | cytosol | 4.3.1.18 | ECP03048161_RS10420 | -

Genes: ECP03048161_RS16750, 1116177.3.3117_2.peg, 1116177.3.4400_2.peg, 1116177.3.2601.peg, 1116177.3.4946.peg, 1116177.3.5028.peg, ECP03048161_RS22515, ECP03048161_RS22520, ECP03048161_RS07285, ECP03048161_RS07275, ECP03048161_RS07280, ECP03048161_RS12450, 1116177.3.3333.peg, 1116177.3.3951_5.peg, 1116177.3.4606_4.peg, 1116177.3.2601_1.peg, 1116177.3.4946_1.peg, 1116177.3.2602_6.peg, 1116177.3.1300.peg, 1116177.3.1110_2.peg, 1116177.3.2583_4.peg, ECP03048161_RS10420, 1116177.3.1072.peg, 1116177.3.4605.peg, 1116177.3.4090_2.peg, 1116177.3.4763_3.peg, 1116177.3.2603.peg